KBase model GCF_000013225.1: Carbon fixation in photosynthetic organisms
Organism: Synechococcus sp. JA-2-3B'a(2-13)
6 reactions and 7 genes.
The model file names no subsystems; reactions are grouped by the subsystem or pathway that their identifiers have in BiGG, VMH, KEGG or MetaCyc, so a group may be only a fragment of its pathway.

reaction | equation | compartment | EC | gene rule | PMID
rxn01111_c0: ATP:D-ribulose-5-phosphate 1-phosphotransferase | ATP + D-Ribulose5-phosphate ⇌ ADP + H+ + D-Ribulose 1,5-bisphosphate | cytosol | 2.7.1.19 | CYB_RS13710 | -
rxn00018_c0: 3-phospho-D-glycerate carboxy-lyase (dimerizing; D-ribulose-1,5-bisphosphate-forming) | H2O + CO2 + D-Ribulose 1,5-bisphosphate ⇌ 2 H+ + 2 3-Phosphoglycerate | cytosol | 4.1.1.39 | CYB_RS12265 or CYB_RS12255 | -
rxn01334_c0: Sedoheptulose 1,7-bisphosphate D-glyceraldehyde-3-phosphate-lyase | Sedoheptulose 1,7-bisphosphate ⇌ Glycerone-phosphate + D-Erythrose4-phosphate | cytosol | 4.1.2.-, 4.1.2.13 | CYB_RS01690 | -
rxn00785_c0: D-Fructose 6-phosphate:D-glyceraldehyde-3-phosphate glycolaldehyde transferase | D-fructose-6-phosphate + Glyceraldehyde3-phosphate ⇌ D-Xylulose5-phosphate + D-Erythrose4-phosphate | cytosol | 2.2.1.1 | CYB_RS05315 | -
rxn01345_c0: Sedoheptulose 1,7-bisphosphate 1-phosphohydrolase | H2O + Sedoheptulose 1,7-bisphosphate → Phosphate + Sedoheptulose7-phosphate | cytosol | 3.1.3.11, 3.1.3.37 | CYB_RS10750 | -
rxn00548_c0: D-fructose-6-phosphate D-erythrose-4-phosphate-lyase (adding phosphate; acetyl-phosphate-forming) | Phosphate + D-fructose-6-phosphate → H2O + Acetylphosphate + D-Erythrose4-phosphate | cytosol | 4.1.2.22 | CYB_RS05430 | -

Genes: CYB_RS13710, CYB_RS01690, CYB_RS10750, CYB_RS12265, CYB_RS12255, CYB_RS05430, CYB_RS05315